RNA polymerase - Salmonella enterica subsp. enterica serovar Typhimurium var. 5- CFSAN001921
KEGG pathway setc03020
Organism: Salmonella enterica subsp. enterica serovar Typhimurium var. 5- CFSAN001921 (Prokaryotes > Bacteria > Enterobacteria > Salmonella)
Genes are placed on KEGG's reference pathway by orthology. The organism may not use every step.
Class: Genetic Information Processing > Transcription

Genes:
* rpoB (CFSAN001921_19665): DNA-directed RNA polymerase subunit beta [K03043; EC 2.7.7.6]
* CFSAN001921_19660: DNA-directed RNA polymerase subunit beta' [K03046; EC 2.7.7.6]
* CFSAN001921_23365: DNA-directed RNA polymerase subunit alpha [K03040; EC 2.7.7.6]
* rpoZ (CFSAN001921_21740): DNA-directed RNA polymerase subunit omega [K03060; EC 2.7.7.6]
